MM130.1 (migp11/consistency-analysis): ABC transporter dipeptide (TC 3.A.1.5.2)
Organism: an organism or community that the file does not name
19 reactions and 1 gene.

1. Dipeptide transport via ABC system (ala-asp), EC 3.6.3.23, 3.A.1.5.-
   ala-L-asp-L [extracellular] + ATP [cytosol] + H2O [cytosol] => ADP [cytosol] + Phosphate [cytosol] + ala-L-asp-L [cytosol] + H+ [cytosol]
   Genes: GENE

2. Dipeptide transport via ABC system (gly-glu)
   ATP [cytosol] + gly-glu-L [extracellular] + H2O [cytosol] => ADP [cytosol] + Phosphate [cytosol] + gly-glu-L [cytosol] + H+ [cytosol]
   Genes: GENE

3. Dipeptide transport via ABC system (gly-met), EC 3.6.3.23, 3.A.1.5.-
   Gly-Met [extracellular] + ATP [cytosol] + H2O [cytosol] <=> Phosphate [cytosol] + Gly-Met [cytosol] + ADP [cytosol] + H+ [cytosol]
   Genes: GENE

4. Dipeptide transport via ABC system (met-ala), EC 3.A.1.5.-
   ATP [cytosol] + met-L-ala-L [extracellular] + H2O [cytosol] => ADP [cytosol] + Phosphate [cytosol] + met-L-ala-L [cytosol] + H+ [cytosol]
   Genes: GENE

5. Dipeptide transport via ABC system (gly-asp), EC 3.6.3.23
   gly-asp-L [extracellular] + ATP [cytosol] + H2O [cytosol] => ADP [cytosol] + Phosphate [cytosol] + gly-asp-L [cytosol] + H+ [cytosol]
   Genes: GENE

6. Dipeptide transport via ABC system (gly-pro-L), EC 3.A.1.5.-
   gly-pro-L [extracellular] + ATP [cytosol] + H2O [cytosol] => ADP [cytosol] + Phosphate [cytosol] + gly-pro-L [cytosol] + H+ [cytosol]
   Genes: GENE

7. Dipeptide transport via ABC system (cgly), EC 3.6.3.23, 3.A.1.5.-
   ATP [cytosol] + H2O [cytosol] + Cys-Gly [extracellular] => ADP [cytosol] + Phosphate [cytosol] + Cys-Gly [cytosol] + H+ [cytosol]
   Genes: GENE

8. Dipeptide transport via ABC system (ala-gln), EC 3.6.3.23, 3.A.1.5.-
   Ala-Gln [extracellular] + ATP [cytosol] + H2O [cytosol] => ADP [cytosol] + Phosphate [cytosol] + Ala-Gln [cytosol] + H+ [cytosol]
   Genes: GENE

9. Dipeptide transport via ABC system (ala-glu), EC 3.A.1.5.-
   ATP [cytosol] + ala-L-glu-L [extracellular] + H2O [cytosol] => ADP [cytosol] + ala-L-glu-L [cytosol] + Phosphate [cytosol] + H+ [cytosol]
   Genes: GENE

10. Dipeptide transport via ABC system (ala-gly), EC 3.6.3.23, 3.A.1.5.-
   ATP [cytosol] + L-alanylglycine [extracellular] + H2O [cytosol] => ADP [cytosol] + Phosphate [cytosol] + L-alanylglycine [cytosol] + H+ [cytosol]
   Genes: GENE

11. Dipeptide transport via ABC system (ala-his), EC 3.6.3.23, 3.A.1.5.-
   ATP [cytosol] + Ala-His [extracellular] + H2O [cytosol] => ADP [cytosol] + Phosphate [cytosol] + H+ [cytosol] + Ala-His [cytosol]
   Genes: GENE

12. Dipeptide transport via ABC system (ala-leu), EC 3.6.3.23, 3.A.1.5.-
   Ala-Leu [extracellular] + ATP [cytosol] + H2O [cytosol] => ADP [cytosol] + Phosphate [cytosol] + H+ [cytosol] + Ala-Leu [cytosol]
   Genes: GENE

13. Dipeptide transport via ABC system (ala-thr), EC 3.A.1.5.-
   ala-L-Thr-L [extracellular] + ATP [cytosol] + H2O [cytosol] => ADP [cytosol] + Phosphate [cytosol] + ala-L-Thr-L [cytosol] + H+ [cytosol]
   Genes: GENE

14. Dipeptide transport via ABC system (gly-asn), EC 3.A.1.5.-
   gly-asn-L [extracellular] + ATP [cytosol] + H2O [cytosol] => ADP [cytosol] + gly-asn-L [cytosol] + Phosphate [cytosol] + H+ [cytosol]
   Genes: GENE

15. Dipeptide transport via ABC system (gly-gln), EC 3.6.3.23, 3.A.1.5.-
   ATP [cytosol] + H2O [cytosol] + Gly-Gln [extracellular] => ADP [cytosol] + Gly-Gln [cytosol] + Phosphate [cytosol] + H+ [cytosol]
   Genes: GENE

16. Gly-Cys ABC transporters, EC 3.A.1.5.-
   Gly-Cys [extracellular] + ATP [cytosol] + H2O [cytosol] => Gly-Cys [cytosol] + ADP [cytosol] + Phosphate [cytosol] + H+ [cytosol]
   Genes: GENE

17. Gly-Leu ABC transporters, EC 3.A.1.5.-
   Gly-Leu [extracellular] + ATP [cytosol] + H2O [cytosol] => Phosphate [cytosol] + Gly-Leu [cytosol] + H+ [cytosol] + ADP [cytosol]
   Genes: GENE

18. Gly-Phe ABC transporters, EC 3.A.1.5.-
   Gly-Phe [extracellular] + ATP [cytosol] + H2O [cytosol] => Gly-Phe [cytosol] + ADP [cytosol] + Phosphate [cytosol] + H+ [cytosol]
   Genes: GENE

19. Gly-Try ABC transporters, EC 3.A.1.5.-
   ATP [cytosol] + Gly-Tyr [extracellular] + H2O [cytosol] => ADP [cytosol] + Gly-Tyr [cytosol] + Phosphate [cytosol] + H+ [cytosol]
   Genes: GENE